One subsystem of SRR9275203.asm1 (Gibbons-Lab/2021_microbiome_course_data), a genome-scale metabolic model of an organism or community that the file does not name: 3 reactions.
The model file names no subsystems; reactions are grouped by the subsystem or pathway that their identifiers have in BiGG, VMH, KEGG or MetaCyc, so a group may be only a fragment of its pathway.

- L Ectoine + H2O => N alpha AcetylL 2 4 diaminobutyrate in the cytosol. Ectoine hydrolase, no gene assigned.
- N alpha AcetylL 2 4 diaminobutyrate + H2O => L-2,4-Diaminobutanoate + Acetate + H+ in the cytosol. N acetyl diamonbutyric acid acylase, no gene assigned.
- L-2,4-Diaminobutanoate + 2-Oxoglutarate + H+ <=> L-Aspartate 4-semialdehyde + L-Glutamate in the cytosol. DABA aminotransferase, no gene assigned.

Subsystem: Alternate Carbon and Nitrogen source, Ectoine Metabolism